De Novo Triacylglycerol Biosynthesis TG(a-25:0/19:0/i-16:0) (SMP0038988, PW039892)

Organism: Homo sapiens
Category: Metabolite Pathway / Metabolic

Steps:
1. NADH + Dihydroxyacetone phosphate + Hydrogen Ion => NAD + Glycerol 3-phosphate; catalysed by Glycerol-3-phosphate dehydrogenase [NAD(+)], cytoplasmic (GPD1)
2. Anteisopentacosanoyl-CoA + Glycerol 3-phosphate => Coenzyme A + LPA(a-25:0/0:0); catalysed by Glycerol-3-phosphate acyltransferase 1, mitochondrial (GPAM)
3. LPA(a-25:0/0:0) + Nonadecanoyl-CoA => Coenzyme A + PA(a-25:0/19:0); catalysed by 1-acyl-sn-glycerol-3-phosphate acyltransferase alpha (AGPAT1)
4. Water + PA(a-25:0/19:0) => DG(a-25:0/19:0/0:0) + Phosphate; catalysed by Phosphatidate phosphatase LPIN1 (LPIN1)
5. Isohexadecanoyl-CoA + DG(a-25:0/19:0/0:0) => Coenzyme A + TG(a-25:0/19:0/i-16:0); catalysed by Diacylglycerol O-acyltransferase 1 (DGAT1)

Linked pathways:
Glycolysis via Dihydroxyacetone phosphate

Proteins:
Glycerol-3-phosphate acyltransferase 1, mitochondrial (GPAM, Q9HCL2); Glycerol-3-phosphate dehydrogenase [NAD(+)], cytoplasmic (GPD1, P21695); 1-acyl-sn-glycerol-3-phosphate acyltransferase alpha (AGPAT1, Q99943); Diacylglycerol O-acyltransferase 1 (DGAT1, O75907); Phosphatidate phosphatase LPIN1 (LPIN1, Q14693)

Metabolites:
Anteisopentacosanoyl-CoA; Coenzyme A; DG(a-25:0/19:0/0:0); Dihydroxyacetone phosphate; Glycerol 3-phosphate; Hydrogen Ion; Isohexadecanoyl-CoA; LPA(a-25:0/0:0); NAD; NADH; Nonadecanoyl-CoA; PA(a-25:0/19:0); Phosphate; TG(a-25:0/19:0/i-16:0); Water

Summary:
A triglyceride (TG, triacylglycerol, TAG, or triacylglyceride) is an ester derived from glycerol and three fatty acids. Triglycerides are the main constituents of body fat in humans and other animals, as well as vegetable fat. They are also present in the blood to enable the bidirectional transference of adipose fat and blood glucose from the liver, and are a major component of human skin oils. (Wikipedia) De novo biosynthesis of triglycerides is also known as the phosphatidic acid pathway, and it is mainly associated with the liver and adipose tissue. All membrane-localized enzymes are coloured dark green in the image. First, dihydroxyacetone phosphate (or glycerone phosphate) from glycolysis is used by the cytosolic enzyme glycerol-3-phosphate dehydrogenase [NAD(+)] to synthesize sn-glycerol 3-phosphate. Second, the mitochondrial outer membrane enzyme glycerol-3-phosphate acyltransferase esterifies an acyl-group to the sn-1 position of sn-glycerol 3-phosphate to form 1-acyl-sn-glycerol 3-phosphate (lysophosphatidic acid or LPA). The next three steps are localized to the endoplasmic reticulum membrane. The enzyme 1-acyl-sn-glycerol-3-phosphate acyltransferase converts LPA into phosphatidic acid (1,2-diacyl-sn-glycerol 3-phosphate) by esterifying an acyl-group to the sn-2 position of the glycerol backbone. Next, magnesium-dependent phosphatidate phosphatase catalyzes the conversion of phosphatidic acid into diacylglycerol. Last, the enzyme diacylglycerol O-acyltransferase synthesizes triacylglycerol from diacylglycerol and a fatty acyl-CoA.

References:
PMID 18238778, PMID 21873652, PMID 16214399, PMID 8944226, PMID 24549054, PMID 7772607, PMID 14702039, PMID 17974005